Pantothenate and CoA biosynthesis in Clostridiales bacterium VE202-15
Subsystem of 1232444.0 (lanl/friendlyNets), a genome-scale metabolic model of Clostridiales bacterium VE202-15. It holds 7 reactions and 5 genes.
The model file names no subsystems; reactions are grouped by the subsystem or pathway that their identifiers have in BiGG, VMH, KEGG or MetaCyc, so a group may be only a fragment of its pathway.

1. CoA:apo-[acyl-carrier-protein] pantetheinephosphotransferase (rxn06023_c0), EC 2.7.8.-, 2.7.8.7
   apo-ACP + CoA <-> Adenosine 3-5-bisphosphate + ACP  (cytosol)
   Genes: MCX7951487.1

2. ATP:pantothenate 4'-phosphotransferase (rxn12510_c0), EC 2.7.1.33
   PAN + ATP -> 4-phosphopantothenate + ADP + H+  (cytosol)
   Genes: MCX7950655.1

3. ATP:pantothenate 4'-phosphotransferase (rxn03047_c0), EC 2.7.1.33
   N-Pantothenoylcysteine + ATP -> (R)-4'-Phosphopantothenoyl-L-cysteine + ADP + H+  (cytosol)
   Genes: MCX7950655.1

4. ATP:pantothenate 4'-phosphotransferase (rxn02128_c0), EC 2.7.1.33, 2.7.1.34
   Pantetheine + ATP -> ADP + H+ + Phosphopantetheine  (cytosol)
   Genes: MCX7950655.1

5. ATP:pantetheine-4'-phosphate adenylyltransferase (rxn02175_c0), EC 2.7.7.3
   Phosphopantetheine + ATP -> PPi + Dephospho-CoA  (cytosol)
   Genes: MCX7951736.1

6. 2,3-Dihydroxy-3-methylbutanoate:NADP+ oxidoreductase (isomerizing) (rxn02186_c0), EC 1.1.1.86
   ALCTT + NADPH + H+ <-> NADP + 2,3-Dihydroxy-isovalerate  (cytosol)
   Genes: MCX7951676.1

7. 2,3-Dihydroxy-3-methylbutanoate hydro-lyase (rxn00898_c0), EC 4.2.1.9
   2,3-Dihydroxy-isovalerate -> 3-Methyl-2-oxobutanoate + H2O  (cytosol)
   Genes: MCX7951675.1